Results_151012_glucose_0.25_iMM904_NADcorrected_1127_FTHFLm_YPD_g_m_n_c (tlawrence3/Tasmanian-Devil): Glutamate metabolism
Organism: Saccharomyces cerevisiae S288C
5 reactions and 6 genes.
The model file names no subsystems; reactions are grouped by the subsystem or pathway that their identifiers have in BiGG, VMH, KEGG or MetaCyc, so a group may be only a fragment of its pathway.

- UDP N acetyl D galactosamine -> Chitin monomer + UMP in the cytosol. Chitin synthase, encoded by CHS1 [YNL192W] or CHS2 [YBR038W] or CHS3 [YBR023C].
- N Acetyl D glucosamine 1 phosphate + UMP <-> UDP N acetyl D galactosamine in the cytosol. UDP N acetylglucosamine diphosphorylase (EC 2.7.7.23), encoded by QRI1 [YDL103C].
- L_Glutamate -> L_Glutamine in the cytosol. Glutamine synthetase (EC 6.3.1.2), encoded by GLN1 [YPR035W].
- L_Glutamine -> L_Glutamate in the cytosol. Glutaminase (EC 1.4.1.13, 1.4.7.1, 3.5.1.2), no gene assigned.
- 2_Oxoglutarate + L_Glutamine -> 2 L_Glutamate in the cytosol. Glutamate synthase  NADH2 (EC 1.4.1.14), encoded by GLT1 [YDL171C].

Genes: CHS1, CHS2, CHS3, GLN1, GLT1, QRI1